One subsystem of SRR9220406.asm1 (Gibbons-Lab/2021_microbiome_course_data), a genome-scale metabolic model of an organism or community that the file does not name: 3 reactions and 11 genes.
The model file names no subsystems; reactions are grouped by the subsystem or pathway that their identifiers have in BiGG, VMH, KEGG or MetaCyc, so a group may be only a fragment of its pathway.

- Hydrogen [extracellular space] + 2 H+ [cytosol] + Menaquinone 6 [cytosol] -> 2 H+ [extracellular space] + Menaquinol 6 [cytosol]. HYDA1, encoded by k141_157_93 and k141_157_95 and k141_157_96.
- H+ + Menaquinone 6 + NADPH -> Menaquinol 6 + NADP+ in the cytosol. NADPHQR, encoded by k141_168_21.
- 3 H+ [cytosol] + Menaquinone 6 [cytosol] + NADPH [cytosol] -> 2 H+ [extracellular space] + Menaquinol 6 [cytosol] + NADP+ [cytosol]. NDH 1, encoded by k141_81_102 and k141_81_106 and k141_81_107 and k141_81_108 and k141_81_96 and k141_81_97 and k141_81_98.

Subsystem: Respiratory chain